One subsystem of AGORA2 Salmonella enterica subsp enterica serovar Enteritidis str CVM 81 2490, a genome-scale metabolic model of Salmonella enterica subsp enterica serovar Enteritidis str CVM 81 2490, version 2.01: 28 reactions and 30 genes.

- 5-Dehydro-D-gluconate + H+ + NADPH <=> D-gluconate + NADP+ in the cytosol. 5-dehydro-D-gluconate reductase (EC 1.1.1.69), encoded by SEEE2490_RS25590 or SEEE2490_RS30280.
- ATP + D-gluconate => 6-Phospho-D-gluconate + ADP + H+ in the cytosol. gluconokinase (EC 2.7.1.12), encoded by SEEE2490_RS41695 or SEEE2490_RS30290.
- 6-Phospho-D-gluconate => 2-Dehydro-3-deoxy-D-gluconate 6-phosphate + H2O in the cytosol. 6-phosphogluconate dehydratase (EC 4.2.1.12), encoded by 925131.3.2613_2.peg.
- 2-Dehydro-3-deoxy-D-gluconate 6-phosphate => Glyceraldehyde 3-phosphate + Pyruvate in the cytosol. 2-dehydro-3-deoxy-phosphogluconate aldolase (EC 4.1.2.14), no gene assigned.
- Glyceraldehyde 3-phosphate + Sedoheptulose 7-phosphate <=> D-Erythrose 4-phosphate + D-Fructose 6-phosphate in the cytosol. Transaldolase (EC 2.2.1.2), encoded by 925131.3.2958_41.peg or 925131.3.3461_41.peg.
- Sedoheptulose 1,7-bisphosphate <=> Dihydroxyacetone phosphate + D-Erythrose 4-phosphate in the cytosol. Sedoheptulose 1,7-bisphosphate D-glyceraldehyde-3-phosphate-lyase (EC 4.1.2.13), encoded by SEEE2490_RS45145 or SEEE2490_RS38595.
- D-Erythrose 4-phosphate + D-xylulose 5-phosphate(2-) <=> D-Fructose 6-phosphate + Glyceraldehyde 3-phosphate in the cytosol. Transketolase (EC 2.2.1.1), encoded by 925131.3.2957_42.peg or 925131.3.4541_42.peg or 925131.3.585_44.peg or 925131.3.586_43.peg.
- alpha-D-Ribose 5-phosphate + D-xylulose 5-phosphate(2-) <=> Glyceraldehyde 3-phosphate + Sedoheptulose 7-phosphate in the cytosol. Transketolase (EC 2.2.1.1), encoded by 925131.3.2957_42.peg or 925131.3.4541_42.peg or 925131.3.585_44.peg or 925131.3.586_43.peg.
- ATP + Sedoheptulose 7-phosphate => ADP + H+ + Sedoheptulose 1,7-bisphosphate in the cytosol. ATPSedoheptulose 7-phosphate 1-phosphotransferase (EC 2.7.1.11), encoded by SEEE2490_RS43435.
- 6-Phospho-D-gluconate + NADP+ => CO2 + NADPH + D-ribulose 5-phosphate(2-) in the cytosol. Phosphogluconate Dehydrogenase (EC 1.1.1.351, 1.1.1.44), encoded by 925131.3.3189_18.peg.
- D-ribulose 5-phosphate(2-) <=> D-xylulose 5-phosphate(2-) in the cytosol. Ribulose 5-Phosphate 3-Epimerase (EC 5.1.3.1), encoded by SEEE2490_RS43520 or SEEE2490_RS41980.
- alpha-D-Ribose 5-phosphate <=> D-ribulose 5-phosphate(2-) in the cytosol. Ribose-5-Phosphate Isomerase (EC 5.3.1.6), encoded by SEEE2490_RS45120.
- ATP + 2-deoxy-D-ribose => 2-deoxy-D-ribose 5-phosphate(2-) + ADP + H+ in the cytosol. Deoxyribokinase (EC 2.7.1.15), encoded by SEEE2490_RS40490 or SEEE2490_RS37610.
- 2-deoxy-D-ribose 5-phosphate(2-) => Acetaldehyde + Glyceraldehyde 3-phosphate in the cytosol. Deoxyribose-Phosphate Aldolase (EC 4.1.2.4), no gene assigned.
- 2-Deoxy-D-ribose 1-phosphate <=> 2-deoxy-D-ribose 5-phosphate(2-) in the cytosol. 2-Deoxy-D-Ribose 1-Phosphate 1, 5-Phosphomutase Ec:5.4.2.7, encoded by SEEE2490_RS39990.
- D-Glucose 6-phosphate + NADP+ => 6-phospho-D-glucono-1,5-lactone + H+ + NADPH in the cytosol. glucose 6-phosphate dehydrogenase, encoded by SEEE2490_RS36250.
- 6-phospho-D-glucono-1,5-lactone + H2O => 6-Phospho-D-gluconate + H+ in the cytosol. 6-Phosphogluconolactonase (EC 3.1.1.31), encoded by 925131.3.2195_32.peg.
- D-glucose [periplasm] + H2O [periplasm] + Ubiquinone-8 [cytosol] => D-gluconate [periplasm] + H+ [periplasm] + Ubiquinol-8 [cytosol]. Glucose dehydrogenase (ubiquinone-8 as acceptor), periplasmatic, no gene assigned.
- beta D-glucose + Menaquinone 8 <=> Gluconolactone + Menaquinol 8 in the cytosol. beta-D-Glucose:quinone 1-oxoreductase (menaquinone), encoded by 925131.3.2052_17.peg or 925131.3.2281_17.peg.
- beta D-glucose + Ubiquinone-8 => Gluconolactone + Ubiquinol-8 in the cytosol. beta-D-Glucose:quinone 1-oxoreductase (ubiquinone), irreversible, encoded by 925131.3.2052_17.peg or 925131.3.2281_17.peg.
- 5-Dehydro-D-gluconate + H+ + NADH <=> L-Idonate + NAD+ in the cytosol. L-idonate 5-dehydrogenase (EC 1.1.1.264), encoded by SEEE2490_RS25580 or SEEE2490_RS30285.
- 5-Dehydro-D-gluconate + H+ + NADPH => L-Idonate + NADP+ in the cytosol. L-indonate 5-dehydrogenase (NADP) (EC 1.1.1.264), encoded by SEEE2490_RS30285 or SEEE2490_RS25580.
- alpha-D-Ribose 1-phosphate <=> alpha-D-Ribose 5-phosphate in the cytosol. Phosphopentomutase (EC 5.4.2.-, 5.4.2.2, 5.4.2.7), encoded by SEEE2490_RS39990.
- ATP + alpha-D-Ribose 5-phosphate <=> AMP + H+ + 5-Phospho-alpha-D-ribose 1-diphosphate in the cytosol. Phosphoribosylpyrophosphate Synthetase (EC 2.7.6.1), encoded by SEEE2490_RS36875.
- ATP + D-ribose => ADP + H+ + alpha-D-Ribose 5-phosphate in the cytosol. Ribokinase (EC 2.7.1.15), encoded by SEEE2490_RS40490 or SEEE2490_RS37610.
- ATP + D-ribulose => ADP + H+ + D-ribulose 5-phosphate(2-) in the cytosol. D-Ribulokinase (EC 2.7.1.47), encoded by SEEE2490_RS34020.
- ATP + L-Ribulose => ADP + H+ + L-Ribulose 5-phosphate in the cytosol. L-ribulokinase (L-ribulose) (EC 2.7.1.16), encoded by SEEE2490_RS34020.
- ATP + D-xylulose => ADP + H+ + D-xylulose 5-phosphate(2-) in the cytosol. Xylulokinase (EC 2.7.1.17), encoded by SEEE2490_RS41100.

Genes: SEEE2490_RS25590, SEEE2490_RS30280, SEEE2490_RS40490, SEEE2490_RS37610, 925131.3.2613_2.peg, SEEE2490_RS45145, SEEE2490_RS38595, SEEE2490_RS36250, 925131.3.3189_18.peg, SEEE2490_RS41695, SEEE2490_RS30290, 925131.3.2052_17.peg, 925131.3.2281_17.peg, SEEE2490_RS25580, SEEE2490_RS30285, SEEE2490_RS43435, 925131.3.2195_32.peg, SEEE2490_RS39990, SEEE2490_RS36875, SEEE2490_RS34020, SEEE2490_RS43520, SEEE2490_RS41980, SEEE2490_RS45120, 925131.3.2958_41.peg, 925131.3.3461_41.peg, 925131.3.2957_42.peg, 925131.3.4541_42.peg, 925131.3.585_44.peg, 925131.3.586_43.peg, SEEE2490_RS41100

Subsystem: Pentose phosphate pathway